# De Novo Triacylglycerol Biosynthesis TG(a-25:0/i-17:0/i-22:0) (SMP0107214, PW108255)

Organism: Rattus norvegicus
Category: Metabolic

## Summary
A triglyceride (TG, triacylglycerol, TAG, or triacylglyceride) is an ester derived from glycerol and three fatty acids. Triglycerides are the main constituents of body fat in humans and other animals, as well as vegetable fat. They are also present in the blood to enable the bidirectional transference of adipose fat and blood glucose from the liver, and are a major component of human skin oils (Wikipedia). De novo biosynthesis of triglycerides is also known as the phosphatidic acid pathway, and it is mainly associated with the liver and adipose tissue. All membrane-localized enzymes are coloured dark green in the image. First, dihydroxyacetone phosphate (or glycerone phosphate) from glycolysis is used by the cytosolic enzyme glycerol-3-phosphate dehydrogenase [NAD(+)] to synthesize sn-glycerol 3-phosphate. Second, the mitochondrial outer membrane enzyme glycerol-3-phosphate acyltransferase esterifies an acyl-group to the sn-1 position of sn-glycerol 3-phosphate to form 1-acyl-sn-glycerol 3-phosphate (lysophosphatidic acid or LPA). The next three steps are localized to the endoplasmic reticulum membrane. The enzyme 1-acyl-sn-glycerol-3-phosphate acyltransferase converts LPA into phosphatidic acid (1,2-diacyl-sn-glycerol 3-phosphate) by esterifying an acyl-group to the sn-2 position of the glycerol backbone. Next, magnesium-dependent phosphatidate phosphatase catalyzes the conversion of phosphatidic acid into diacylglycerol. Last, the enzyme diacylglycerol O-acyltransferase synthesizes triacylglycerol from diacylglycerol and a fatty acyl-CoA.

## Proteins
Glycerol-3-phosphate dehydrogenase [NAD(+)] (Gpd1l, D3ZAP9); Glycerol-3-phosphate acyltransferase 2, mitochondrial (Gpat2, D3ZI76); 1-acylglycerol-3-phosphate O-acyltransferase 1; Lipin 2; Diacylglycerol O-acyltransferase 1 (Dgat1, Q9ERM3)

## Metabolites
Anteisopentacosanoyl-CoA; Coenzyme A; DG(a-25:0/i-17:0/0:0); Dihydroxyacetone phosphate; Glycerol 3-phosphate; Hydrogen Ion; Isodocosanoyl-CoA; Isoheptadecanoyl-CoA; LPA(a-25:0/0:0); NAD; NADH; PA(a-25:0/i-17:0); Phosphate; TG(a-25:0/i-17:0/i-22:0); Water

## Reactions
1. NADH + Dihydroxyacetone phosphate + Hydrogen Ion => NAD + Glycerol 3-phosphate; catalyst: Glycerol-3-phosphate dehydrogenase [NAD(+)], cytoplasmic (Gpd1l)
2. Anteisopentacosanoyl-CoA + Glycerol 3-phosphate => Coenzyme A + LPA(a-25:0/0:0); catalyst: Glycerol-3-phosphate acyltransferase 2, mitochondrial (Gpat2)
3. Transport: LPA(a-25:0/0:0) [Mitochondrial Outer Membrane] => LPA(a-25:0/0:0) [Endoplasmic Reticulum Membrane]
4. LPA(a-25:0/0:0) + Isoheptadecanoyl-CoA => Coenzyme A + PA(a-25:0/i-17:0); catalyst: 1-acylglycerol-3-phosphate O-acyltransferase 1
5. Water + PA(a-25:0/i-17:0) => Phosphate + DG(a-25:0/i-17:0/0:0); catalyst: Lipin 2
6. Isodocosanoyl-CoA + DG(a-25:0/i-17:0/0:0) => Coenzyme A + TG(a-25:0/i-17:0/i-22:0); catalyst: Diacylglycerol O-acyltransferase (Dgat1)

## Linked pathways
Glycolysis via Dihydroxyacetone phosphate